# Sulfur metabolism - Chlamydia trachomatis L2/434/Bu(i)
KEGG pathway ctli00920
Organism: Chlamydia trachomatis L2/434/Bu(i) (Prokaryotes > Bacteria > Chlamydiota > Chlamydia)
The steps and any description are KEGG's general ones. This genome's genes are matched to them by orthology.
Only part of this genome's gene assignments is listed here.
Class: Metabolism > Energy metabolism

[Reactions]
* Sulfite <=> Hydrogen sulfide. Hydrogen sulfide + 3 NADP+ + 3 H2O <=> Sulfite + 3 NADPH + 3 H+ (R00858, EC 1.8.1.2). Catalysed by sulfite reductase (NADPH) flavoprotein alpha-component: CTLINITIAL_03610.
* 3'-Phosphoadenylyl sulfate => Adenylyl sulfate. 3'-Phosphoadenylyl sulfate + H2O <=> Adenylyl sulfate + Orthophosphate (R00508, EC 3.1.3.7). Catalysed by 3'(2'), 5'-bisphosphate nucleotidase: CTLINITIAL_00770.
